Carnobacterium_maltaromaticum_S47_bc42_testmultiplegenomes (TheMEMOLab/SalmonMicrobialGenomeAtlas_SMGA): Propanoate metabolism
Organism: Carnobacterium maltaromaticum
6 reactions and 13 genes.
The model file names no subsystems; reactions are grouped by the subsystem or pathway that their identifiers have in BiGG, VMH, KEGG or MetaCyc, so a group may be only a fragment of its pathway.

reaction | equation | compartment | EC | gene rule | PMID
glycerone phosphate phosphate lyase methylglyoxal forming | Dihydroxyacetone phosphate => Phosphate + Methylglyoxal | cytosol | 4.2.3.3 | Carnobacterium_maltaromaticum_S47_bc42__testmultiplegenomes.RAST.CDS.3270 | -
R02528 | H+ + NADPH + Methylglyoxal <=> NADP+ + Acetol cytosol | cytosol | 1.1.1.- | Carnobacterium_maltaromaticum_S47_bc42__testmultiplegenomes.RAST.CDS.1279 or Carnobacterium_maltaromaticum_S47_bc42__testmultiplegenomes.RAST.CDS.1280 | -
Acetoacetyl CoA acetate CoA transferase | Acetoacetyl-CoA + Acetate => Acetyl-CoA + Acetoacetate | cytosol | 2.8.3.-, 2.8.3.8 | Carnobacterium_maltaromaticum_S47_bc42__testmultiplegenomes.RAST.CDS.1025 | -
Propane 1 3 diol NAD plus 1 oxidoreductase | H+ + NADH + Propanal <=> NAD+ + 1-Propanol | cytosol | 1.1.1.1, 1.1.1.202 | Carnobacterium_maltaromaticum_S47_bc42__testmultiplegenomes.RAST.CDS.1744 or Carnobacterium_maltaromaticum_S47_bc42__testmultiplegenomes.RAST.CDS.515 or Carnobacterium_maltaromaticum_S47_bc42__testmultiplegenomes.RAST.CDS.164 or Carnobacterium_maltaromaticum_S47_bc42__testmultiplegenomes.RAST.CDS.2401 or Carnobacterium_maltaromaticum_S47_bc42__testmultiplegenomes.RAST.CDS.621 or Carnobacterium_maltaromaticum_S47_bc42__testmultiplegenomes.RAST.CDS.1743 or Carnobacterium_maltaromaticum_S47_bc42__testmultiplegenomes.RAST.CDS.2402 | -
propanoyl CoA formate C propanoyltransferase | CoA + 2-Oxobutanoate <=> Formate + Propanoyl-CoA | cytosol | 2.3.1.-, 2.3.1.54 | Carnobacterium_maltaromaticum_S47_bc42__testmultiplegenomes.RAST.CDS.1878 | -
propanoyl CoA phosphate propanoyltransferase | Phosphate + Propanoyl-CoA <=> CoA + Propanoyl phosphate | cytosol | 2.3.1.-, 2.3.1.222, 2.3.1.8 | Carnobacterium_maltaromaticum_S47_bc42__testmultiplegenomes.RAST.CDS.690 | -